One subsystem of AGORA2 Acinetobacter baumannii AB 2007 16 25 01 7, a genome-scale metabolic model of Acinetobacter baumannii AB 2007 16 25 01 7, version 2.01: 310 reactions (part 1 of 2).

1. 2-Hydroxyphenylacetate diffusion extracellular to periplasm
   2-Hydroxyphenylacetate [extracellular space] ⇌ 2-Hydroxyphenylacetate [periplasm]

2. 2-Hydroxyphenylacetate transport in via proton symport reversible, periplasmatic
   2-Hydroxyphenylacetate [periplasm] + H+ [periplasm] ⇌ 2-Hydroxyphenylacetate [cytosol] + H+ [cytosol]

3. 4-Aminobutanoate diffusion extracellular to periplasm
   4-Aminobutanoate [extracellular space] ⇌ 4-Aminobutanoate [periplasm]

4. Transport of 4-Aminobutyrate  via Proton Symport, Reversible, periplasmatic
   4-Aminobutanoate [periplasm] + H+ [periplasm] ⇌ 4-Aminobutanoate [cytosol] + H+ [cytosol]

5. 4-hydroxyphenylacetate diffusion extracellular to periplasm
   4-hydroxyphenylacetate [extracellular space] ⇌ 4-hydroxyphenylacetate [periplasm]

6. hydroxyphenylacetate transport in via proton symporter, periplasmatic
   4-hydroxyphenylacetate [periplasm] + H+ [periplasm] ⇌ 4-hydroxyphenylacetate [cytosol] + H+ [cytosol]

7. 7-Aminoclonazepam diffusion extracellular to periplasm
   7-Aminoclonazepam [extracellular space] ⇌ 7-Aminoclonazepam [periplasm]

8. 7-Aminoclonazepam transport, reversible, hypothetical reaction, periplasmatic
   7-Aminoclonazepam [periplasm] ⇌ 7-Aminoclonazepam [cytosol]

9. acetoacetate diffusion extracellular to periplasm
   Acetoacetate [extracellular space] ⇌ Acetoacetate [periplasm]

10. Acetoacetate Transport via Proton Symport, periplasmatic
   Acetoacetate [periplasm] + H+ [periplasm] ⇌ Acetoacetate [cytosol] + H+ [cytosol]

11. acetaldehyde diffusion extracellular to periplasm
   Acetaldehyde [extracellular space] ⇌ Acetaldehyde [periplasm]

12. Acetaldehyde Reversible Transport, periplasmatic
   Acetaldehyde [periplasm] ⇌ Acetaldehyde [cytosol]

13. N-acetyl-D-glucosamine diffusion extracellular to periplasm
   N-acetyl-D-glucosamine [extracellular space] ⇌ N-acetyl-D-glucosamine [periplasm]

14. N-Acetyl-D-glucosamine transport via PEP:Pyr PTS, periplasmatic
   N-acetyl-D-glucosamine [periplasm] + Phosphoenolpyruvate [cytosol] → N-acetyl-D-glucosamine 6-phosphate(2-) [cytosol] + Pyruvate [cytosol]

15. acetate diffusion extracellular to periplasm
   Acetate [extracellular space] ⇌ Acetate [periplasm]

16. acetate transporter, periplasmatic
   Acetate [periplasm] ⇌ Acetate [cytosol]

17. Adenine diffusion extracellular to periplasm
   Adenine [extracellular space] ⇌ Adenine [periplasm]

18. Adenosylcobalamin diffusion extracellular to periplasm
   Adenosylcobalamin [extracellular space] ⇌ Adenosylcobalamin [periplasm]

19. Adenosylcobalamin transport via ABC system, periplasmatic
   Adenosylcobalamin [periplasm] + ATP [cytosol] + H2O [cytosol] → Adenosylcobalamin [cytosol] + ADP [cytosol] + H+ [cytosol] + phosphate [cytosol]

20. 2-Oxoglutarate diffusion extracellular to periplasm
   2-Oxoglutarate [extracellular space] ⇌ 2-Oxoglutarate [periplasm]

21. 2-oxoglutarate reversible transport via symport, periplasmatic
   2-Oxoglutarate [periplasm] + H+ [periplasm] ⇌ 2-Oxoglutarate [cytosol] + H+ [cytosol]

22. L-alanyl-L-aspartate diffusion extracellular to periplasm
   L-alanyl-L-aspartate [extracellular space] ⇌ L-alanyl-L-aspartate [periplasm]

23. L-alanyl-L-aspartate transport via ABC system, periplasmatic
   L-alanyl-L-aspartate [periplasm] + ATP [cytosol] + H2O [cytosol] → ADP [cytosol] + L-alanyl-L-aspartate [cytosol] + H+ [cytosol] + phosphate [cytosol]

24. L-alanyl-L-glutamine diffusion extracellular to periplasm
   L-alanyl-L-glutamine [extracellular space] ⇌ L-alanyl-L-glutamine [periplasm]

25. L-alanyl-L-glutamine transport via ABC system, periplasmatic
   L-alanyl-L-glutamine [periplasm] + ATP [cytosol] + H2O [cytosol] → ADP [cytosol] + L-alanyl-L-glutamine [cytosol] + H+ [cytosol] + phosphate [cytosol]

26. L-alanyl-L-glutamate diffusion extracellular to periplasm
   L-alanyl-L-glutamate [extracellular space] ⇌ L-alanyl-L-glutamate [periplasm]

27. L-alanyl-L-glutamate transport via ABC system, periplasmatic
   L-alanyl-L-glutamate [periplasm] + ATP [cytosol] + H2O [cytosol] → ADP [cytosol] + L-alanyl-L-glutamate [cytosol] + H+ [cytosol] + phosphate [cytosol]

28. L-alanylglycine diffusion extracellular to periplasm
   L-alanylglycine [extracellular space] ⇌ L-alanylglycine [periplasm]

29. L-alanylglycine transport via ABC system, periplasmatic
   L-alanylglycine [periplasm] + ATP [cytosol] + H2O [cytosol] → ADP [cytosol] + L-alanylglycine [cytosol] + H+ [cytosol] + phosphate [cytosol]

30. L-alanyl-L-histidine diffusion extracellular to periplasm
   L-alanyl-L-histidine [extracellular space] ⇌ L-alanyl-L-histidine [periplasm]

31. L-alanyl-L-histidine transport via ABC system, periplasmatic
   L-alanyl-L-histidine [periplasm] + ATP [cytosol] + H2O [cytosol] → ADP [cytosol] + L-alanyl-L-histidine [cytosol] + H+ [cytosol] + phosphate [cytosol]

32. L-alanyl-L-leucine diffusion extracellular to periplasm
   L-alanyl-L-leucine [extracellular space] ⇌ L-alanyl-L-leucine [periplasm]

33. L-alanyl-L-leucine transport via ABC system, periplasmatic
   L-alanyl-L-leucine [periplasm] + ATP [cytosol] + H2O [cytosol] → ADP [cytosol] + L-alanyl-L-leucine [cytosol] + H+ [cytosol] + phosphate [cytosol]

34. L-alanyl-L-threonine diffusion extracellular to periplasm
   L-alanyl-L-threonine [extracellular space] ⇌ L-alanyl-L-threonine [periplasm]

35. L-alanyl-L-threonine transport via ABC system, periplasmatic
   L-alanyl-L-threonine [periplasm] + ATP [cytosol] + H2O [cytosol] → ADP [cytosol] + L-alanyl-L-threonine [cytosol] + H+ [cytosol] + phosphate [cytosol]

36. D-alanine diffusion extracellular to periplasm
   D-alanine [extracellular space] ⇌ D-alanine [periplasm]

37. D-Alanine Transport via Proton Symport, periplasmatic
   D-alanine [periplasm] + H+ [periplasm] ⇌ D-alanine [cytosol] + H+ [cytosol]

38. L-alanine diffusion extracellular to periplasm
   L-alanine [extracellular space] ⇌ L-alanine [periplasm]

39. Transport of Alanine via Pat4, periplasmatic
   L-alanine [periplasm] ⇌ L-alanine [cytosol]

40. L-alanine transport in via proton symport, periplasmatic
   L-alanine [periplasm] + H+ [periplasm] → L-alanine [cytosol] + H+ [cytosol]

41. Alanine-Sodium Symporter, periplasmatic
   L-alanine [periplasm] + Sodium [periplasm] → L-alanine [cytosol] + Sodium [cytosol]

42. Allantoin diffusion extracellular to periplasm
   Allantoin [extracellular space] ⇌ Allantoin [periplasm]

43. Allatoin transport in via proton symport, periplasmatic
   Allantoin [periplasm] + H+ [periplasm] ⇌ Allantoin [cytosol] + H+ [cytosol]

44. 7-Amino Nitrozepam diffusion extracellular to periplasm
   7-Amino Nitrozepam [extracellular space] ⇌ 7-Amino Nitrozepam [periplasm]

45. 7-Amino Nitrozepam transport, reversible, hypothetical reaction, periplasmatic
   7-Amino Nitrozepam [periplasm] ⇌ 7-Amino Nitrozepam [cytosol]

46. Arbutin diffusion extracellular to periplasm
   Arbutin [extracellular space] ⇌ Arbutin [periplasm]

47. arbutin transport via PEP:Pyr PTS, periplasmatic
   Arbutin [periplasm] + Phosphoenolpyruvate [cytosol] → Arbutin 6-phosphate [cytosol] + Pyruvate [cytosol]

48. L-arginine diffusion extracellular to periplasm
   L-arginine [extracellular space] ⇌ L-arginine [periplasm]

49. L arginine transport in via proton symport, periplasmatic
   L-arginine [periplasm] + H+ [periplasm] → L-arginine [cytosol] + H+ [cytosol]

50. Y+Lat2 Utilized Transport, periplasmatic
   L-arginine [periplasm] + Ornithine [cytosol] ⇌ L-arginine [cytosol] + Ornithine [periplasm]

51. ornithine transport via ABC system, periplasmatic, EC 3.6.3.21
   ATP [cytosol] + H2O [cytosol] + Ornithine [periplasm] → ADP [cytosol] + H+ [cytosol] + Ornithine [cytosol] + phosphate [cytosol]

52. Ornithine diffusion extracellular to periplasm
   Ornithine [extracellular space] ⇌ Ornithine [periplasm]

53. L-aspartate diffusion extracellular to periplasm
   L-aspartate [extracellular space] ⇌ L-aspartate [periplasm]

54. L-aspartate transport via ABC system, periplasmatic, EC 3.6.3.21
   L-aspartate [periplasm] + ATP [cytosol] + H2O [cytosol] → ADP [cytosol] + L-aspartate [cytosol] + H+ [cytosol] + phosphate [cytosol]

55. L-aspartate reversible transport via proton symport, periplasmatic
   L-aspartate [periplasm] + H+ [periplasm] ⇌ L-aspartate [cytosol] + H+ [cytosol]

56. Aspartate transport via proton symport (2 H) irreversible, periplasmatic
   L-aspartate [periplasm] + 2 H+ [periplasm] → L-aspartate [cytosol] + 2 H+ [cytosol]

57. (R)-3-hydroxybutyrate diffusion extracellular to periplasm
   (R)-3-hydroxybutyrate [extracellular space] ⇌ (R)-3-hydroxybutyrate [periplasm]

58. Transport of (R)-3-hydroxybutanoate [extraorganism-cytosol](passive), periplasmatic
   (R)-3-hydroxybutyrate [periplasm] ⇌ (R)-3-hydroxybutyrate [cytosol]

59. butanesulfonate diffusion extracellular to periplasm
   butanesulfonate [extracellular space] ⇌ butanesulfonate [periplasm]

60. butanesulfonate transport via ABC system, periplasmatic
   ATP [cytosol] + butanesulfonate [periplasm] + H2O [cytosol] → ADP [cytosol] + butanesulfonate [cytosol] + H+ [cytosol] + phosphate [cytosol]

61. butyrate diffusion extracellular to periplasm
   Butyrate [extracellular space] ⇌ Butyrate [periplasm]

62. Butyrate Transport via Proton Symport, Reversible, periplasmatic
   Butyrate [periplasm] + H+ [periplasm] ⇌ Butyrate [cytosol] + H+ [cytosol]

63. calcium(2+) diffusion extracellular to periplasm, EC 3.6.3.8
   calcium(2+) [extracellular space] ⇌ calcium(2+) [periplasm]

64. Calcium transport via proton antiport, irreversible, periplasmatic
   calcium(2+) [periplasm] + H+ [cytosol] → calcium(2+) [cytosol] + H+ [periplasm]

65. Cob(I)alamin diffusion extracellular to periplasm
   Cob(I)alamin [extracellular space] ⇌ Cob(I)alamin [periplasm]

66. Cob(1)alamin transport via ABC system, periplasmatic, EC 3.6.3.33
   ATP [cytosol] + Cob(I)alamin [periplasm] + H2O [cytosol] → ADP [cytosol] + Cob(I)alamin [cytosol] + H+ [cytosol] + phosphate [cytosol]

67. Cob(II)alamin diffusion extracellular to periplasm
   Cob(II)alamin [extracellular space] ⇌ Cob(II)alamin [periplasm]

68. Cob(II)alamin transport via ABC system, periplasmatic
   ATP [cytosol] + Cob(II)alamin [periplasm] + H2O [cytosol] → ADP [cytosol] + Cob(II)alamin [cytosol] + H+ [cytosol] + phosphate [cytosol]

69. cadmium transport out via ABC system, periplasmatic
   ATP [cytosol] + Cadmium [cytosol] + H2O [cytosol] → ADP [cytosol] + Cadmium [periplasm] + H+ [cytosol] + phosphate [cytosol]

70. cadmium transport out via antiport, reversible, periplasmatic
   Cadmium [cytosol] + H+ [periplasm] + potassium [periplasm] ⇌ Cadmium [periplasm] + H+ [cytosol] + potassium [cytosol]

71. Cadmium diffusion extracellular to periplasm
   Cadmium [extracellular space] ⇌ Cadmium [periplasm]

72. potassium transport via uniport reversible (facilitated diffusion), periplasmatic
   potassium [periplasm] ⇌ potassium [cytosol]

73. potassium proton antiporter irreversible, periplasmatic
   H+ [periplasm] + potassium [cytosol] → H+ [cytosol] + potassium [periplasm]

74. potassium diffusion extracellular to periplasm
   potassium [extracellular space] ⇌ potassium [periplasm]

75. ZN2t4, periplasmatic
   H+ [periplasm] + potassium [periplasm] + Zinc [cytosol] ⇌ H+ [cytosol] + potassium [cytosol] + Zinc [periplasm]

76. Zinc diffusion extracellular to periplasm
   Zinc [extracellular space] ⇌ Zinc [periplasm]

77. zinc transport via ABC system, periplasmatic, EC 3.6.3.5
   ATP [cytosol] + H2O [cytosol] + Zinc [periplasm] → ADP [cytosol] + H+ [cytosol] + phosphate [cytosol] + Zinc [cytosol]

78. L-cysteinylglycine diffusion extracellular to periplasm
   L-cysteinylglycine [extracellular space] ⇌ L-cysteinylglycine [periplasm]

79. L-cysteinylglycine transport via ABC system, periplasmatic
   ATP [cytosol] + L-cysteinylglycine [periplasm] + H2O [cytosol] → ADP [cytosol] + L-cysteinylglycine [cytosol] + H+ [cytosol] + phosphate [cytosol]

80. Chloramphenicol diffusion extracellular to periplasm
   Chloramphenicol [extracellular space] ⇌ Chloramphenicol [periplasm]

81. Chloramphenicol transport, reversible, hypothetical reaction, periplasmatic
   Chloramphenicol [periplasm] ⇌ Chloramphenicol [cytosol]

82. Choline diffusion extracellular to periplasm
   Choline [extracellular space] ⇌ Choline [periplasm]

83. choline transport via proton symport, reversible, periplasmatic
   Choline [periplasm] + H+ [periplasm] ⇌ Choline [cytosol] + H+ [cytosol]

84. Citrate diffusion extracellular to periplasm
   Citrate [extracellular space] ⇌ Citrate [periplasm]

85. iron (III) dicitrate transport via ABC system, periplasmatic
   ATP [cytosol] + 2 Citrate [periplasm] + Fe3+ [periplasm] + H2O [cytosol] → ADP [cytosol] + 2 Citrate [cytosol] + Fe3+ [cytosol] + H+ [cytosol] + phosphate [cytosol]

86. Chloride diffusion extracellular to periplasm
   Chloride [extracellular space] ⇌ Chloride [periplasm]

87. Major Facilitator(MFS) TCDB:2.A.1.14.6, periplasmatic
   Chloride [periplasm] ⇌ Chloride [cytosol]

88. carbon dioxide diffusion extracellular to periplasm
   CO2 [extracellular space] ⇌ CO2 [periplasm]

89. CO2 Transporter via Diffusion, periplasmatic
   CO2 [periplasm] ⇌ CO2 [cytosol]

90. Co2+ diffusion extracellular to periplasm
   Co2+ [extracellular space] ⇌ Co2+ [periplasm]

91. cobalt transport in/out via permease (no H+), periplasmatic
   Co2+ [cytosol] ⇌ Co2+ [periplasm]

92. cytosine diffusion extracellular to periplasm
   cytosine [extracellular space] ⇌ cytosine [periplasm]

93. cytosine transport in via proton symport, periplasmatic
   cytosine [periplasm] + H+ [periplasm] → cytosine [cytosol] + H+ [cytosol]

94. Cu2+ diffusion extracellular to periplasm
   Cu2+ [extracellular space] ⇌ Cu2+ [periplasm]

95. Copper transport via ABC system, periplasmatic
   ATP [cytosol] + Cu2+ [periplasm] + H2O [cytosol] → ADP [cytosol] + Cu2+ [cytosol] + H+ [cytosol] + phosphate [cytosol]

96. Copper export via ATPase, periplasmatic
   ATP [cytosol] + Cu2+ [cytosol] + H2O [cytosol] → ADP [cytosol] + Cu2+ [periplasm] + H+ [cytosol] + phosphate [cytosol]

97. Cyanate diffusion extracellular to periplasm
   Cyanate [extracellular space] ⇌ Cyanate [periplasm]

98. Cyanate transport via proton symport, periplasmatic
   Cyanate [periplasm] + H+ [periplasm] → Cyanate [cytosol] + H+ [cytosol]

99. Clonazepam diffusion extracellular to periplasm
   Clonazepam [extracellular space] ⇌ Clonazepam [periplasm]

100. Clonazepam transport, reversible, hypothetical reaction, periplasmatic
   Clonazepam [periplasm] ⇌ Clonazepam [cytosol]

101. ethanesulfonate diffusion extracellular to periplasm
   ethanesulfonate [extracellular space] ⇌ ethanesulfonate [periplasm]

102. ethanesulfonate transport via ABC system, periplasmatic
   ATP [cytosol] + ethanesulfonate [periplasm] + H2O [cytosol] → ADP [cytosol] + ethanesulfonate [cytosol] + H+ [cytosol] + phosphate [cytosol]

103. ethanol diffusion extracellular to periplasm
   Ethanol [extracellular space] ⇌ Ethanol [periplasm]

104. ethanol reversible transport via proton symport, periplasmatic
   Ethanol [periplasm] + H+ [periplasm] ⇌ Ethanol [cytosol] + H+ [cytosol]

105. Fe2+ diffusion extracellular to periplasm
   Fe2+ [extracellular space] ⇌ Fe2+ [periplasm]

106. iron (II) transport via ABC system, periplasmatic
   ATP [cytosol] + Fe2+ [periplasm] + H2O [cytosol] → ADP [cytosol] + Fe2+ [cytosol] + H+ [cytosol] + phosphate [cytosol]

107. Fe3+ diffusion extracellular to periplasm
   Fe3+ [extracellular space] ⇌ Fe3+ [periplasm]

108. iron (III) transport via ABC system, periplasmatic, EC 3.6.3.30
   ATP [cytosol] + Fe3+ [periplasm] + H2O [cytosol] → ADP [cytosol] + Fe3+ [cytosol] + H+ [cytosol] + phosphate [cytosol]

109. Ferrichrome diffusion extracellular to periplasm
   Ferrichrome [extracellular space] ⇌ Ferrichrome [periplasm]

110. Ferrichrome transport via ABC module, periplasmatic, EC 3.6.3.34
   ATP [cytosol] + Ferrichrome [periplasm] + H2O [cytosol] → ADP [cytosol] + Ferrichrome [cytosol] + H+ [cytosol] + phosphate [cytosol]

111. D-Fructose diffusion extracellular to periplasm
   D-Fructose [extracellular space] ⇌ D-Fructose [periplasm]

112. D-fructose transport via PEP:Pyr PTS, periplasmatic
   D-Fructose [periplasm] + Phosphoenolpyruvate [cytosol] → D-Fructose 1-phosphate [cytosol] + Pyruvate [cytosol]

113. Fumarate diffusion extracellular to periplasm
   Fumarate [extracellular space] ⇌ Fumarate [periplasm]

114. Fumarate transport via proton symport (2 H), periplasmatic
   Fumarate [periplasm] + 2 H+ [periplasm] → Fumarate [cytosol] + 2 H+ [cytosol]

115. Fumarate transport via diffusion, periplasmatic
   Fumarate [cytosol] ⇌ Fumarate [periplasm]

116. D-Galactonate diffusion extracellular to periplasm
   D-Galactonate [extracellular space] ⇌ D-Galactonate [periplasm]

117. D-galactonate transport via proton symport, reversible, periplasmatic
   D-Galactonate [periplasm] + H+ [periplasm] ⇌ D-Galactonate [cytosol] + H+ [cytosol]

118. D-Galactarate diffusion extracellular to periplasm
   D-Galactarate [extracellular space] ⇌ D-Galactarate [periplasm]

119. galactarate transport in via proton symport, periplasmatic
   D-Galactarate [periplasm] + H+ [periplasm] ⇌ D-Galactarate [cytosol] + H+ [cytosol]

120. galactitol diffusion extracellular to periplasm
   galactitol [extracellular space] ⇌ galactitol [periplasm]

121. Galactitol transport via PEP:Pyr PTS, periplasmatic
   galactitol [periplasm] + Phosphoenolpyruvate [cytosol] → Galactitol 1-phosphate [cytosol] + Pyruvate [cytosol]

122. D-Glucosamine diffusion extracellular to periplasm
   D-Glucosamine [extracellular space] ⇌ D-Glucosamine [periplasm]

123. D-glucosamine transport via PEP:Pyr PTS, periplasmatic
   D-Glucosamine [periplasm] + Phosphoenolpyruvate [cytosol] → D-Glucosamine 6-phosphate [cytosol] + Pyruvate [cytosol]

124. glycolaldehyde diffusion extracellular to periplasm
   glycolaldehyde [extracellular space] ⇌ glycolaldehyde [periplasm]

125. Glycoaldehydye reversible transport, periplasmatic
   glycolaldehyde [periplasm] ⇌ glycolaldehyde [cytosol]

126. D-gluconate diffusion extracellular to periplasm
   D-gluconate [extracellular space] ⇌ D-gluconate [periplasm]

127. D-glucarate(2-) diffusion extracellular to periplasm
   D-glucarate(2-) [extracellular space] ⇌ D-glucarate(2-) [periplasm]

128. glucarate transport in via proton symport, periplasmatic
   D-glucarate(2-) [periplasm] + H+ [periplasm] ⇌ D-glucarate(2-) [cytosol] + H+ [cytosol]

129. D-glucose diffusion extracellular to periplasm
   D-glucose [extracellular space] ⇌ D-glucose [periplasm]

130. D-glucose transport via PEP:Pyr PTS, periplasmatic
   D-glucose [periplasm] + Phosphoenolpyruvate [cytosol] → D-Glucose 6-phosphate [cytosol] + Pyruvate [cytosol]

131. L-glutamate diffusion extracellular to periplasm
   L-glutamate [extracellular space] ⇌ L-glutamate [periplasm]

132. L-glutamate transport via ABC system, periplasmatic, EC 3.6.3.21
   ATP [cytosol] + L-glutamate [periplasm] + H2O [cytosol] → ADP [cytosol] + L-glutamate [cytosol] + H+ [cytosol] + phosphate [cytosol]

133. L-glutamate transport via proton symport, reversible, periplasmatic
   L-glutamate [periplasm] + H+ [periplasm] ⇌ L-glutamate [cytosol] + H+ [cytosol]

134. Na+/glutamate symport (reversible), periplasmatic
   L-glutamate [periplasm] + Sodium [periplasm] ⇌ L-glutamate [cytosol] + Sodium [cytosol]

135. Glycyl-L-asparagine diffusion extracellular to periplasm
   Glycyl-L-asparagine [extracellular space] ⇌ Glycyl-L-asparagine [periplasm]

136. Glycyl-L-asparagine transport via ABC system, periplasmatic
   ATP [cytosol] + Glycyl-L-asparagine [periplasm] + H2O [cytosol] → ADP [cytosol] + Glycyl-L-asparagine [cytosol] + H+ [cytosol] + phosphate [cytosol]

137. Glycyl-L-aspartate diffusion extracellular to periplasm
   Glycyl-L-aspartate [extracellular space] ⇌ Glycyl-L-aspartate [periplasm]

138. Glycyl-L-aspartate transport via ABC system, periplasmatic
   ATP [cytosol] + Glycyl-L-aspartate [periplasm] + H2O [cytosol] → ADP [cytosol] + Glycyl-L-aspartate [cytosol] + H+ [cytosol] + phosphate [cytosol]

139. glycine betaine diffusion extracellular to periplasm
   glycine betaine [extracellular space] ⇌ glycine betaine [periplasm]

140. Glycine betaine transport via ABC system, periplasmatic
   ATP [cytosol] + glycine betaine [periplasm] + H2O [cytosol] → ADP [cytosol] + glycine betaine [cytosol] + H+ [cytosol] + phosphate [cytosol]

141. Glycine betaine transport via proton symport, reversible, periplasmatic
   glycine betaine [periplasm] + H+ [periplasm] ⇌ glycine betaine [cytosol] + H+ [cytosol]

142. Gly-Cys diffusion extracellular to periplasm
   Gly-Cys [extracellular space] ⇌ Gly-Cys [periplasm]

143. Gly-Cys ABC transporter, periplasmatic
   ATP [cytosol] + Gly-Cys [periplasm] + H2O [cytosol] → ADP [cytosol] + Gly-Cys [cytosol] + H+ [cytosol] + phosphate [cytosol]

144. Glycyl-L-glutamine diffusion extracellular to periplasm
   Glycyl-L-glutamine [extracellular space] ⇌ Glycyl-L-glutamine [periplasm]

145. Glycyl-L-glutamine transport via ABC system, periplasmatic
   ATP [cytosol] + Glycyl-L-glutamine [periplasm] + H2O [cytosol] → ADP [cytosol] + Glycyl-L-glutamine [cytosol] + H+ [cytosol] + phosphate [cytosol]

146. Glycyl-L-glutamate diffusion extracellular to periplasm
   Glycyl-L-glutamate [extracellular space] ⇌ Glycyl-L-glutamate [periplasm]

147. Glycyl-L-glutamate transport via ABC system, periplasmatic
   ATP [cytosol] + Glycyl-L-glutamate [periplasm] + H2O [cytosol] → ADP [cytosol] + Glycyl-L-glutamate [cytosol] + H+ [cytosol] + phosphate [cytosol]

148. Glycylleucine diffusion extracellular to periplasm
   Glycylleucine [extracellular space] ⇌ Glycylleucine [periplasm]

149. Transport of Glycylleucine by the Apical Pept1 Amino Acid Transporters, periplasmatic
   Glycylleucine [periplasm] + H+ [periplasm] → Glycylleucine [cytosol] + H+ [cytosol]

150. Glycyl-L-methionine diffusion extracellular to periplasm
   Glycyl-L-methionine [extracellular space] ⇌ Glycyl-L-methionine [periplasm]

151. Glycyl-L-methionine transport via ABC system, periplasmatic
   ATP [cytosol] + Glycyl-L-methionine [periplasm] + H2O [cytosol] → ADP [cytosol] + Glycyl-L-methionine [cytosol] + H+ [cytosol] + phosphate [cytosol]

152. Glycylphenylalanine diffusion extracellular to periplasm
   Glycylphenylalanine [extracellular space] ⇌ Glycylphenylalanine [periplasm]

Subsystem: Transport, periplasmatic